One subsystem of model_modified (SysBioChalmers/EnzymeConstrained_humanModels), a genome-scale metabolic model of Homo sapiens: 11 reactions and 13 genes.

1. 3Beta-Hydroxy-Delta5-Steroid Dehydrogenase, EC 1.1.1.145
   NAD+ + pregnenolone → H+ + NADH + pregn-5-ene-3,20-dione  (cytosol)
   Genes: HSD3B1 or HSD3B2
   Evidence: PMID 2243100, 2770297, 1944309, 12832414

2. Steroid Delta-Isomerase, EC 5.3.3.1
   pregn-5-ene-3,20-dione → progesterone  (cytosol)
   Genes: HSD3B1 or HSD3B2
   Evidence: PMID 2243100, 2770297, 1944309, 12832414

3. Steroid 17Alpha-Monooxygenase, EC 1.14.99.9
   H+ + NADPH + O2 + progesterone → 17alpha-hydroxyprogesterone + H2O + NADP+  (cytosol)
   Genes: CYP17A1
   Evidence: PMID 10406467

4. HMR_1985, EC 1.14.99.-
   17alpha-hydroxyprogesterone + NADPH + O2 → 4-androstene-3,17-dione + acetate + H2O + NADP+  (cytosol)
   Genes: CYP17A1 or BCO2
   Evidence: PMID 7578007, 10049998

5. Steroid 21-Monooxygenase, EC 1.14.99.10
   17alpha-hydroxyprogesterone + H+ + NADPH + O2 → 11-deoxycortisol + H2O + NADP+  (cytosol)
   Genes: ENSG00000198457 or ENSG00000206338 or CYP21A2 or ENSG00000232414 or ENSG00000233151 or ENSG00000235134
   Evidence: PMID 3487786, 3038528

6. HMR_1987, EC 1.14.99.-
   17alpha-hydroxyprogesterone + NADPH + O2 ⇌ 4-androstene-3,17-dione + acetate + H2O + NADP+  (endoplasmic reticulum)
   Genes: CYP17A1 or BCO2
   Evidence: PMID 7578007, 10049998

7. HMR_1995, EC 1.14.15.4
   11-deoxycortisol + H+ + NADPH + O2 → cortisol + H2O + NADP+  (mitochondria)
   Genes: CYP11B1 or CYP11B2
   Evidence: PMID 2592361, 1741400, 9536209

8. HMR_2000, EC 1.14.15.4, 1.14.99.-
   cortisol + H+ + NADPH + O2 → 11beta-hydroxyandrost-4-ene-3,17-dione + acetate + H2O + NADP+  (mitochondria)
   Genes: CYP17A1 or CYP11B1 or CYP11B2 or BCO2
   Evidence: PMID 10049998

9. 11Beta-Hydroxysteroid Dehydrogenase, EC 1.1.1.146
   cortisol + NADP+ → cortisone + H+ + NADPH  (cytosol)
   Genes: HSD11B1
   Evidence: PMID 1885595

10. HMR_1999, EC 1.14.15.4, 1.14.99.9
   cortisol + H+ + NADPH + O2 → 11beta-hydroxyandrost-4-ene-3,17-dione + acetate + H2O + NADP+  (cytosol)
   Genes: CYP17A1 or CYP11B1 or CYP11B2 or BCO2
   Evidence: PMID 10049998

11. HMR_2001, EC 1.14.15.4, 1.14.99.-
   cortisol + H+ + NADPH + O2 → 11beta-hydroxyandrost-4-ene-3,17-dione + acetate + H2O + NADP+  (endoplasmic reticulum)
   Genes: CYP17A1 or CYP11B1 or CYP11B2 or BCO2
   Evidence: PMID 10049998

Subsystem: Glucocorticoid biosynthesis